Glutamate metabolism in Homo sapiens
Subsystem of recon (ImNotaGit/MTA), a genome-scale metabolic model of Homo sapiens. It holds 12 reactions and 15 genes.

1. glutathione oxidoreductase (GTHOm), EC 1.8.1.7
   Oxidized glutathione + H+ + Nicotinamide adenine dinucleotide phosphate - reduced -> 2 Reduced glutathione + Nicotinamide adenine dinucleotide phosphate  (mitochondrion)
   Genes: GSR

2. L-alanine transaminase (ALATA_L), EC 2.6.1.2
   2-Oxoglutarate + L-Alanine <-> L-Glutamate + Pyruvate  (cytosol)
   Genes: (GPT) or (GPT2)

3. glutamine synthetase (GLNS), EC 6.3.1.2
   ATP + L-Glutamate + Ammonium -> ADP + L-Glutamine + H+ + Phosphate  (cytosol)
   Genes: (GLUL) or (LGSN)

4. Glutamate Decarboxylase (GLUDC), EC 4.1.1.15
   L-Glutamate + H+ -> 4-Aminobutanoate + CO2  (cytosol)
   Genes: (GAD1) or (GAD2) or (GAD1)

5. glutaminase (mitochondrial) (GLUNm), EC 1.4.1.13, 1.4.7.1, 3.5.1.2
   L-Glutamine + H2O -> L-Glutamate + Ammonium  (mitochondrion)
   Genes: (GLS) or (GLS2) or (GLS2)

6. 4-aminobutyrate transaminase, reversible (mitochondrial) (ABTArm), EC 2.6.1.19
   4-Aminobutanoate + 2-Oxoglutarate <-> L-Glutamate + Succinic semialdehyde  (mitochondrion)
   Genes: (ABAT) or (ABAT)

7. glutamate dehydrogenase (NADP), mitochondrial (GLUDym), EC 1.4.1.13, 1.4.1.3, 1.4.1.4
   L-Glutamate + H2O + Nicotinamide adenine dinucleotide phosphate <-> 2-Oxoglutarate + H+ + Nicotinamide adenine dinucleotide phosphate - reduced + Ammonium  (mitochondrion)
   Genes: (GLUD2) or (GLUD1)

8. glutamate dehydrogenase (NAD) (mitochondrial) (GLUDxm)
   L-Glutamate + H2O + Nicotinamide adenine dinucleotide <-> 2-Oxoglutarate + H+ + Nicotinamide adenine dinucleotide - reduced + Ammonium  (mitochondrion)
   Genes: (GLUD2) or (GLUD1)

9. succinate-semialdehyde dehydrogenase (NAD) reversible (mitochondrial) (SSALxm), EC 1.2.1.16, 1.2.1.24
   H2O + Nicotinamide adenine dinucleotide + Succinic semialdehyde -> 2 H+ + Nicotinamide adenine dinucleotide - reduced + Succinate  (mitochondrion)
   Genes: (ALDH5A1) or (ALDH5A1)

10. glutathione oxidoreductase (GTHO)
   Oxidized glutathione + H+ + Nicotinamide adenine dinucleotide phosphate - reduced -> 2 Reduced glutathione + Nicotinamide adenine dinucleotide phosphate  (cytosol)
   Genes: GSR

11. carbamoyl-phosphate synthase (ammonia) (mitochondria (CBPSam), EC 6.3.4.16, 6.3.5.5
   2 ATP + Bicarbonate + Ammonium -> 2 ADP + Carbamoyl phosphate + 2 H+ + Phosphate  (mitochondrion)
   Genes: (CPS1) or (CPS1)

12. 1-pyrroline-5-carboxylate dehydrogenase, mitochondrial (P5CDm), EC 1.2.1.88, 1.5.1.12
   1-Pyrroline-5-carboxylate + 2 H2O + Nicotinamide adenine dinucleotide -> L-Glutamate + H+ + Nicotinamide adenine dinucleotide - reduced  (mitochondrion)
   Genes: (ALDH4A1) or (ALDH4A1)